AGORA2 Eubacterium sp SB2: Heme synthesis
Organism: Eubacterium sp SB2
3 reactions and 2 genes.

1. Porphobilinogen Synthase (PPBNGS), EC 4.2.1.24
   2 5-Amino-4-oxopentanoate → 2 H2O + H+ + Porphobilinogen  (cytosol)
   Rhea 24067; KEGG R00036; MetaNetX MNXR103095

2. Hydroxymethylbilane Synthase (HMBS), EC 2.5.1.61, 4.3.1.8
   H2O + 4 Porphobilinogen → Hydroxymethylbilane + 4 Ammonium  (cytosol)
   Genes: BN1938_RS06570
   Rhea 13188; KEGG R00084; MetaNetX MNXR100658

3. Uroporphyrinogen-Iii Synthase (UPP3S), EC 4.2.1.75
   Hydroxymethylbilane → H2O + Uroporphyrinogen III  (cytosol)
   Genes: BN1938_RS06575
   KEGG R03165; MetaNetX MNXR105139

Genes: BN1938_RS06570, BN1938_RS06575